A KEGG organism pathway
Organism: Candidatus Karelsulcia muelleri CARI (Prokaryotes > Bacteria > Bacteroidota > Karelsulcia)
Derived from the reference map by orthology, which does not show that the pathway is active here.

[Reaction sequence 1]
(1) Acetyl-CoA <=> Acetyl phosphate. Acetyl-CoA + Orthophosphate <=> CoA + Acetyl phosphate (R00230, EC 2.3.1.8). Catalysed by phosphate acetyltransferase: pta (SMCARI_123).
(2) Acetyl phosphate <=> Acetate. ATP + Acetate <=> ADP + Acetyl phosphate (R00315, EC 2.7.2.1). Catalysed by acetate kinase: ackA (SMCARI_124).

[Reaction sequence 2 (genes listed for only part of it)]
(1) D-Ribulose 5-phosphate + Formaldehyde <=> D-arabino-Hex-3-ulose 6-phosphate. Reaction R05338. No gene is listed for this step.
(2) D-arabino-Hex-3-ulose 6-phosphate <=> D-Fructose 6-phosphate. Reaction R05339. No gene is listed for this step.
(3) D-Fructose 6-phosphate => D-Fructose 1,6-bisphosphate. ATP + D-Fructose 6-phosphate <=> ADP + D-Fructose 1,6-bisphosphate (R00756, EC 2.7.1.11). Catalysed by 6-phosphofructokinase 1: pfkA (SMCARI_278).
(4) D-Fructose 1,6-bisphosphate <=> D-Glyceraldehyde 3-phosphate. D-Fructose 1,6-bisphosphate <=> Glycerone phosphate + D-Glyceraldehyde 3-phosphate (R01068, EC 4.1.2.13). Catalysed by fructose-bisphosphate aldolase, class II: fbaA (SMCARI_230).

[Further reactions]
* Acetyl-CoA <=> Pyruvate. 2 Reduced ferredoxin + Acetyl-CoA + CO2 + 2 H+ <=> 2 Oxidized ferredoxin + Pyruvate + CoA (R01196, EC 1.2.7.11). Catalysed by 2-oxoglutarate/2-oxoacid ferredoxin oxidoreductase subunit alpha: korA (SMCARI_173); 2-oxoglutarate/2-oxoacid ferredoxin oxidoreductase subunit beta: korB (SMCARI_059).
* Succinate <=> Succinyl-CoA. ATP + Succinate + CoA <=> ADP + Orthophosphate + Succinyl-CoA (R00405, EC 6.2.1.5). Catalysed by succinyl-CoA synthetase alpha subunit: sucD (SMCARI_170); succinyl-CoA synthetase beta subunit: sucC (SMCARI_094).
* 3-Phospho-D-glyceroyl phosphate <=> D-Glyceraldehyde 3-phosphate. D-Glyceraldehyde 3-phosphate + Orthophosphate + NAD+ <=> 3-Phospho-D-glyceroyl phosphate + NADH + H+ (R01061, EC 1.2.1.12). Catalysed by glyceraldehyde 3-phosphate dehydrogenase (phosphorylating): gapA (SMCARI_279).
* D-Erythrose 4-phosphate + Glycerone phosphate => Sedoheptulose 1,7-bisphosphate. Sedoheptulose 1,7-bisphosphate <=> Glycerone phosphate + D-Erythrose 4-phosphate (R01829, EC 4.1.2.13). Catalysed by fructose-bisphosphate aldolase, class II: fbaA.
* D-Erythrose 4-phosphate + D-Fructose 6-phosphate <=> Sedoheptulose 7-phosphate + D-Glyceraldehyde 3-phosphate. Sedoheptulose 7-phosphate + D-Glyceraldehyde 3-phosphate <=> D-Erythrose 4-phosphate + D-Fructose 6-phosphate (R08575, EC 2.2.1.2). Catalysed by transaldolase: tal (SMCARI_141).
* Succinyl-CoA <=> 2-Oxoglutarate. 2 Reduced ferredoxin + Succinyl-CoA + CO2 + 2 H+ <=> 2 Oxidized ferredoxin + 2-Oxoglutarate + CoA (R01197, EC 1.2.7.11, 1.2.7.3). Catalysed by 2-oxoglutarate/2-oxoacid ferredoxin oxidoreductase subunit alpha: korA; 2-oxoglutarate/2-oxoacid ferredoxin oxidoreductase subunit beta: korB.
* Glycine => Ammonia. Glycine + Tetrahydrofolate + NAD+ <=> 5,10-Methylenetetrahydrofolate + Ammonia + CO2 + NADH + H+ (R01221, EC 1.4.1.27). Catalysed by dihydrolipoyl dehydrogenase: lpdA (SMCARI_120), lpdA (SMCARI_198).
* (S)-Malate <=> Pyruvate + CO2. (S)-Malate + NADP+ <=> Pyruvate + CO2 + NADPH + H+ (R00216, EC 1.1.1.40). Catalysed by malate dehydrogenase (oxaloacetate-decarboxylating)(NADP+): maeA (SMCARI_161).
* Dihydrolipoylprotein => Lipoylprotein. Dihydrolipoylprotein + NAD+ <=> Lipoylprotein + NADH + H+ (R03815, EC 1.8.1.4). Catalysed by dihydrolipoyl dehydrogenase: lpdA.
* D-Ribose 5-phosphate <=> 5-Phospho-alpha-D-ribose 1-diphosphate. ATP + D-Ribose 5-phosphate <=> AMP + 5-Phospho-alpha-D-ribose 1-diphosphate (R01049, EC 2.7.6.1). Catalysed by ribose-phosphate pyrophosphokinase: prsA (SMCARI_033).
* Pyruvate => Acetyl-CoA. Pyruvate + CoA + NAD+ <=> Acetyl-CoA + CO2 + NADH + H+ (R00209, EC 1.2.1.104). Catalysed by pyruvate dehydrogenase E1 component subunit alpha: acoA (SMCARI_275); pyruvate dehydrogenase E1 component subunit beta: pdhB (SMCARI_229); dihydrolipoyl dehydrogenase: lpdA; pyruvate dehydrogenase E2 component (dihydrolipoyllysine-residue acetyltransferase): pdhC (SMCARI_276).
* 2-Oxoglutarate => Succinyl-CoA. 2-Oxoglutarate + CoA + NAD+ <=> Succinyl-CoA + CO2 + NADH + H+ (R08549, EC 1.2.1.105). Catalysed by 2-oxoglutarate dehydrogenase E1 component: sucA (SMCARI_203); dihydrolipoyl dehydrogenase: lpdA; 2-oxoglutarate dehydrogenase E2 component (dihydrolipoamide succinyltransferase): sucB (SMCARI_204).
* L-Serine => Ammonia + Pyruvate. L-Serine <=> Pyruvate + Ammonia (R00220, EC 4.3.1.19). Catalysed by threonine dehydratase: ilvA (SMCARI_284).

The pathway described above: Carbon metabolism - Candidatus Karelsulcia muelleri CARI
KEGG pathway sum01200
Class: Pathway map

[Modules complete in this genome]
* PRPP biosynthesis, ribose-5P => PRPP (M00005)
* Phosphate acetyltransferase-acetate kinase pathway, acetyl-CoA => acetate (M00579)
* Pyruvate oxidation, pyruvate => acetyl-CoA (M00307)
